One subsystem of AGORA2 Salmonella enterica subsp enterica serovar Enteritidis str 642044 4 1, a genome-scale metabolic model of Salmonella enterica subsp enterica serovar Enteritidis str 642044 4 1, version 2.01: 12 reactions and 19 genes.

1. D-Glutamate hydro-lyase (cyclizing)
   D-Glutamate <-> 5-Oxo-D-proline + H2O  (cytosol)
   Genes: SEEE4441_RS32730

2. glutamate racemase, EC 5.1.1.3
   D-Glutamate <-> L-glutamate  (cytosol)
   Genes: 984218.3.3439.peg

3. L-Alanine Transaminase, EC 2.6.1.2
   2-Oxoglutarate + L-alanine <-> L-glutamate + Pyruvate  (cytosol)
   Genes: 984218.3.404.peg

4. ATP:L-glutamate 1-phosphotransferase
   ATP + L-glutamate + H+ <-> ADP + L-Glutamyl 1-phosphate  (cytosol)
   Genes: SEEE4441_RS41600 or WP_000111274.1

5. Glutamine Synthetase, EC 6.3.1.2
   ATP + L-glutamate + Ammonium -> ADP + L-glutamine + H+ + phosphate  (cytosol)
   Genes: 984218.3.3299_18.peg

6. glutaminase, EC 1.4.1.13, 1.4.7.1, 3.5.1.2, 3.5.1.38, 4.3.3.6, 6.3.4.2, 6.3.5.2, 6.3.5.4, 6.3.5.5
   L-glutamine + H2O -> L-glutamate + Ammonium  (cytosol)
   Genes: 984218.3.2203.peg

7. Glutamate Decarboxylase, EC 4.1.1.15
   L-glutamate + H+ -> 4-Aminobutanoate + CO2  (cytosol)
   Genes: WP_000978691.1 or WP_001278580.1

8. 4-aminobutyrate transaminase, EC 2.6.1.19
   4-Aminobutanoate + 2-Oxoglutarate -> L-glutamate + Succinic semialdehyde  (cytosol)
   Genes: SEEE4441_RS33185

9. L-Glutamate:NADP+ oxidoreductase (transaminating), EC 1.4.1.13
   2 L-glutamate + NADP+ <-> 2-Oxoglutarate + L-glutamine + H+ + NADPH  (cytosol)
   Genes: (SEEE4441_RS32785 or SEEE4441_RS37220 or SEEE4441_RS40335) and SEEE4441_RS40340

10. glutamate synthase (NADH2), EC 1.4.1.13
   2-Oxoglutarate + L-glutamine + H+ + NADH -> 2 L-glutamate + NAD+  (cytosol)
   Genes: 984218.3.2794_2.peg or 984218.3.3462_2.peg or 984218.3.3463_1.peg

11. 1-pyrroline-5-carboxylate dehydrogenase, EC 1.5.1.12
   1-Pyrroline-5-carboxylate + 2 H2O + NAD+ -> L-glutamate + H+ + NADH  (cytosol)
   Genes: SEEE4441_RS36320 or SEEE4441_RS47750

12. 1-pyrroline-5-carboxylate dehydrogenase, EC 1.5.1.12
   L-Glutamate 5-semialdehyde + H2O + NAD+ -> L-glutamate + 2 H+ + NADH  (cytosol)
   Genes: SEEE4441_RS47750 or SEEE4441_RS36320

Genes: SEEE4441_RS33185, 984218.3.404.peg, SEEE4441_RS41600, WP_000111274.1, 984218.3.3299_18.peg, WP_000978691.1, WP_001278580.1, SEEE4441_RS32730, 984218.3.2203.peg, SEEE4441_RS32785, SEEE4441_RS37220, SEEE4441_RS40335, SEEE4441_RS40340, 984218.3.3439.peg, 984218.3.2794_2.peg, 984218.3.3462_2.peg, 984218.3.3463_1.peg, SEEE4441_RS36320, SEEE4441_RS47750

Subsystem: Glutamate metabolism